Cardiolipin Biosynthesis CL(18:1(9Z)/18:0/16:0/18:1(9Z)) (SMP0214420)

Organism: Homo sapiens
Category: Metabolic

Summary
Cardiolipin (CL) is an important component of the inner mitochondrial membrane where it constitutes about 20% of the total lipid composition. It is essential for the optimal function of numerous enzymes that are involved in mitochondrial energy metabolism (Wikipedia). Cardiolipin biosynthesis occurs mainly in the mitochondria, but there also exists an alternative synthesis route for CDP-diacylglycerol that takes place in the endoplasmic reticulum. This second route may supplement this pathway. All membrane-localized enzymes are coloured dark green in the image. First, dihydroxyacetone phosphate (or glycerone phosphate) from glycolysis is used by the cytosolic enzyme glycerol-3-phosphate dehydrogenase [NAD(+)] to synthesize sn-glycerol 3-phosphate. Second, the mitochondrial outer membrane enzyme glycerol-3-phosphate acyltransferase esterifies an acyl-group to the sn-1 position of sn-glycerol 3-phosphate to form 1-acyl-sn-glycerol 3-phosphate (lysophosphatidic acid or LPA). Third, the enzyme 1-acyl-sn-glycerol-3-phosphate acyltransferase converts LPA into phosphatidic acid (PA or 1,2-diacyl-sn-glycerol 3-phosphate) by esterifying an acyl-group to the sn-2 position of the glycerol backbone. PA is then transferred to the inner mitochondrial membrane to continue cardiolipin synthesis. Fourth, magnesium-dependent phosphatidate cytidylyltransferase catalyzes the conversion of PA into CDP-diacylglycerol. Fifth, CDP-diacylglycerol--glycerol-3-phosphate 3-phosphatidyltransferase synthesizes phosphatidylglycerophosphate (PGP). Sixth, phosphatidylglycerophosphatase and protein-tyrosine phosphatase dephosphorylates PGP to form phosphatidylglycerol (PG). Last, cardiolipin synthase catalyzes the synthesis of cardiolipin by transferring a phosphatidyl group from a second CDP-diacylglycerol to PG. It requires a divalent metal cation cofactor.

Reactions among these elements
1. Dihydroxyacetone phosphate + NADH => Glycerol 3-phosphate + NAD; catalyst: Glycerol-3-phosphate dehydrogenase [NAD(+)], cytoplasmic (GPD1)
2. Oleoyl-CoA + Glycerol 3-phosphate => Coenzyme A + LysoPA(18:1(9Z)/0:0); catalyst: Glycerol-3-phosphate acyltransferase (GPAM), glycerol-3-phosphate acyltransferase
3. LysoPA(18:1(9Z)/0:0) + Stearoyl-CoA => PA(18:1(9Z)/18:0) + Coenzyme A; catalyst: 1-Acyl-sn-glycerol-3-phosphate acyltransferase epsilon (AGPAT5)
4. Cytidine triphosphate + PA(18:1(9Z)/18:0) => Pyrophosphate + CDP-DG(18:1(9Z)/18:0); catalyst: Phosphatidate cytidylyltransferase 2 (CDS2)
5. CDP-DG(18:1(9Z)/18:0) + Glycerol 3-phosphate => PGP(18:1(9Z)/18:0) + Cytidine monophosphate; catalyst: CDP-diacylglycerol--glycerol-3-phosphate 3-phosphatidyltransferase, mitochondrial (PGS1)

Proteins
Glycerol-3-phosphate dehydrogenase [NAD(+)], cytoplasmic (GPD1, P21695); 1-Acyl-sn-glycerol-3-phosphate acyltransferase epsilon (AGPAT5, Q9NUQ2); Phosphatidate cytidylyltransferase 2 (CDS2, O95674); CDP-diacylglycerol--glycerol-3-phosphate 3-phosphatidyltransferase, mitochondrial (PGS1, Q32NB8); Phosphatidylglycerophosphatase and protein-tyrosine phosphatase 1 (PTPMT1, Q8WUK0); Cardiolipin synthase (CRLS1, Q9UJA2); Glycerol-3-phosphate acyltransferase

Genes in the diagram
GPAM

Metabolites
CDP-DG(16:0/18:1(9Z)); CDP-DG(18:1(9Z)/18:0); Coenzyme A; Cytidine monophosphate; Cytidine triphosphate; Dihydroxyacetone phosphate; Glycerol 3-phosphate; Hydrogen Ion; LysoPA(18:1(9Z)/0:0); NAD; NADH; Oleoyl-CoA; PA(18:1(9Z)/18:0); PG(16:0/16:0); PGP(18:1(9Z)/18:0); Phosphate; Pyrophosphate; Stearoyl-CoA; Water

References
PMID 16678169, PMID 21173190, PMID 22409430, PMID 18238778, PMID 16460752, PMID 24549054, PMID 7772607, PMID 14702039, PMID 17974005